Pseudomonas_putida_KT2440_SEED_model (Fxe/biomodels): beta-Alanine metabolism
Organism: Pseudomonas putida KT2440
10 reactions and 42 genes.
The model file names no subsystems; reactions are grouped by the subsystem or pathway that their identifiers have in BiGG, VMH, KEGG or MetaCyc, so a group may be only a fragment of its pathway.

1. 3 Oxopropanoate NAD plus oxidoreductase decarboxylating CoA acetylating, EC 1.2.1.18, 1.2.1.27
   NAD + CoA + 3-Oxopropanoate ⇌ NADH + CO2 + Acetyl-CoA  (cytosol_0)
   Genes: (PP_0597 or NP_742760.1 or PP_4667 or NP_746776.1) or PP_0213

2. 3 Oxopropanoate NADP plus oxidoreductase decarboxylating CoA acetylating, EC 1.2.1.18
   NADP + CoA + 3-Oxopropanoate ⇌ NADPH + CO2 + Acetyl-CoA  (cytosol_0)
   Genes: PP_0213

3. rxn02261, EC 3.1.2.4
   CoA + 2 H+ + Hydracrylic acid ⇌ H2O + 3-Hydroxypropanoyl-CoA  (cytosol_0)
   Genes: PP_3491 or NP_743570.1

4. 3-Hydroxypropionyl-CoA hydro-lyase, EC 4.2.1.116, 4.2.1.17
   3-Hydroxypropanoyl-CoA ⇌ H2O + Acrylyl-CoA  (cytosol_0)
   Genes: (PP_3726 or PP_3732 or PP_2047 or PP_1412 or PP_2136 or NP_744366.1) or (PP_1010 or NP_743171.1)

5. beta alanyl CoA ammonia lyase acryloyl CoA forming, EC 4.3.1.6
   beta-Alanyl-CoA ⇌ NH3 + Acrylyl-CoA  (cytosol_0)
   Genes: PP_0184 or NP_742353.1 or PP_0730

6. Propanoyl-CoA:(acceptor) 2,3-oxidoreductase, EC 1.3.99.3
   FAD + 2 H+ + Propionyl-CoA ⇌ Acrylyl-CoA + FADH2  (cytosol_0)
   Genes: PP_2600 or PP_2605 or PP_2607

7. L-Alanine:3-oxopropanoate aminotransferase, EC 2.6.1.18
   L-Alanine + 3-Oxopropanoate ⇌ Pyruvate + beta-Alanine  (cytosol_0)
   Genes: PP_2180 or PP_0596 or PP_2588 or NP_742759.1 or PP_5182

8. 3 aminopropanal NAD plus oxidoreductase, EC 1.2.1.-, 1.2.1.19, 1.2.1.3
   NADH + 2 H+ + beta-Alanine ⇌ H2O + NAD + 3-Aminopropanal  (cytosol_0)
   Genes: PP_0545 or PP_1948 or PP_5120 or PP_2487 or NP_744635.1 or PP_5278 or PP_2680 or NP_747473.1 or PP_2589 or NP_742708.1 or PP_3463 or PP_0708 or NP_744824.1 or PP_3646

9. primary amine oxidase, EC 1.4.3.21, 1.4.3.22, 1.4.3.6
   H2O + O2 + 1,3-Propanediamine ⇌ NH3 + H2O2 + 3-Aminopropanal  (cytosol_0)
   Genes: PP_4155

10. Pantoate beta alanine ligase AMP forming, EC 6.3.2.1
   ATP + beta-Alanine + Pantoate → PPi + AMP + 2 H+ + PAN  (cytosol_0)
   Genes: PP_4700